Arabidopsis_lyrata_SEED_model (dengxiao01/model_contorl): Pyrimidine metabolism
Organism: Arabidopsis lyrata
59 reactions and 32 genes.
The model file names no subsystems; reactions are grouped by the subsystem or pathway that their identifiers have in BiGG, VMH, KEGG or MetaCyc, so a group may be only a fragment of its pathway.

1. UDP phosphohydrolase (rxn00116_c0), EC 3.6.1.5, 3.6.1.6
   H2O + UDP -> Phosphate + 2 H+ + UMP  (cytosol_0)
   Genes: 909838 or 477668 or 941351

2. ATP UMP phosphotransferase (rxn00119_c0), EC 2.7.4.14, 2.7.4.22, 2.7.4.4
   ATP + H+ + UMP <-> ADP + UDP  (cytosol_0)
   Genes: 489481

3. Uridine 5'-monophosphate phosphohydrolase (rxn00708_c0), EC 3.1.3.5
   H2O + UMP <-> Phosphate + Uridine  (cytosol_0)
   Genes: 482879 or 493398 or 476423

4. Uridine ribohydrolase (rxn15118_c0), EC 3.2.2.3
   H2O + Uridine <-> Uracil + beta-D-Ribofuranose  (cytosol_0)
   Genes: 482605

5. UDP phosphohydrolase g0 (rxn00116_g0), EC 3.6.1.5, 3.6.1.6
   H2O + UDP -> Phosphate + 2 H+ + UMP  (Golgi_0)
   Genes: 909838 or 477668 or 941351

6. ATP UDP phosphotransferase (rxn00117_c0), EC 2.7.4.6
   ATP + UDP <-> ADP + UTP  (cytosol_0)
   Genes: 489940 or 492476 or 496515 or 489792

7. UTP phosphohydrolase (rxn00120_c0), EC 3.6.1.15, 3.6.1.39, 3.6.1.5
   H2O + UTP -> Phosphate + UDP + H+  (cytosol_0)
   Genes: 909838 or 477668 or 941351

8. UTP L glutamine amido ligase ADP forming (rxn00412_c0), EC 6.3.4.2
   H2O + ATP + L-Glutamine + UTP -> ADP + Phosphate + L-Glutamate + CTP + 2 H+  (cytosol_0)
   Genes: 946140 or 478626 or 943524 or 473316 or 901331

9. CTP phosphohydrolase (rxn00408_c0), EC 3.6.1.15, 3.6.1.5
   H2O + CTP -> Phosphate + H+ + CDP  (cytosol_0)
   Genes: 909838 or 477668 or 941351

10. ATP:CMP phosphotransferase (rxn00364_c0), EC 2.7.4.14, 2.7.4.25
   ATP + CMP + H+ <-> ADP + CDP  (cytosol_0)
   Genes: 489481

11. CDP phosphohydrolase (rxn00366_c0), EC 3.6.1.5, 3.6.1.6
   H2O + CDP -> Phosphate + CMP + 2 H+  (cytosol_0)
   Genes: 909838 or 477668 or 941351

12. ATP CDP phosphotransferase (rxn00409_c0), EC 2.7.4.6
   ATP + CDP <-> ADP + CTP  (cytosol_0)
   Genes: 489940 or 492476 or 496515 or 489792

13. ATP UDP phosphotransferase d0 (rxn00117_d0), EC 2.7.4.6
   ATP + UDP <-> ADP + UTP  (stroma_0)
   Genes: 489940 or 492476 or 496515 or 489792

14. ATP UDP phosphotransferase m0 (rxn00117_m0), EC 2.7.4.6
   ATP + UDP <-> ADP + UTP  (mitochondria_0)
   Genes: 489940 or 492476 or 496515 or 489792

15. ATP UDP phosphotransferase n0 (rxn00117_n0), EC 2.7.4.6
   ATP + UDP <-> ADP + UTP  (nucleus_0)
   Genes: 489940 or 492476 or 496515 or 489792

16. ATP UDP phosphotransferase x0 (rxn00117_x0), EC 2.7.4.6
   ATP + UDP <-> ADP + UTP  (peroxisome_0)
   Genes: 489940 or 492476 or 496515 or 489792

17. UTP phosphohydrolase g0 (rxn00120_g0), EC 3.6.1.15, 3.6.1.39, 3.6.1.5
   H2O + UTP -> Phosphate + UDP + H+  (Golgi_0)
   Genes: 909838 or 477668 or 941351

18. Cytidine-5'-monophosphate phosphohydrolase (rxn00363_c0), EC 3.1.3.5, 3.1.3.91
   H2O + CMP <-> Phosphate + Cytidine  (cytosol_0)
   Genes: 482879 or 493398 or 476423

19. CTP phosphohydrolase g0 (rxn00408_g0), EC 3.6.1.15, 3.6.1.5
   H2O + CTP -> Phosphate + H+ + CDP  (Golgi_0)
   Genes: 909838 or 477668 or 941351

20. CDP phosphohydrolase g0 (rxn00366_g0), EC 3.6.1.5, 3.6.1.6
   H2O + CDP -> Phosphate + CMP + 2 H+  (Golgi_0)
   Genes: 909838 or 477668 or 941351

21. ATP CDP phosphotransferase d0 (rxn00409_d0), EC 2.7.4.6
   ATP + CDP <-> ADP + CTP  (stroma_0)
   Genes: 489940 or 492476 or 496515 or 489792

22. ATP CDP phosphotransferase m0 (rxn00409_m0), EC 2.7.4.6
   ATP + CDP <-> ADP + CTP  (mitochondria_0)
   Genes: 489940 or 492476 or 496515 or 489792

23. ATP CDP phosphotransferase n0 (rxn00409_n0), EC 2.7.4.6
   ATP + CDP <-> ADP + CTP  (nucleus_0)
   Genes: 489940 or 492476 or 496515 or 489792

24. ATP CDP phosphotransferase x0 (rxn00409_x0), EC 2.7.4.6
   ATP + CDP <-> ADP + CTP  (peroxisome_0)
   Genes: 489940 or 492476 or 496515 or 489792

25. hydrogen carbonate L glutamine amido ligase ADP forming carbamate phosphorylating d0 (rxn00414_d0), EC 6.3.5.5
   H2O + 2 ATP + L-Glutamine + H2CO3 -> 2 ADP + Phosphate + L-Glutamate + 2 H+ + Carbamoylphosphate  (stroma_0)
   Genes: 473200 or (318572 or 484564)

26. Carbamoyl-phosphate:L-aspartate carbamoyltransferase (rxn01018_d0), EC 2.1.3.2
   L-Aspartate + Carbamoylphosphate <-> Phosphate + H+ + N-Carbamoyl-L-aspartate  (stroma_0)
   Genes: 929959

27. (S)-Dihydroorotate amidohydrolase (rxn01465_d0), EC 3.5.2.3
   H2O + S-Dihydroorotate <-> H+ + N-Carbamoyl-L-aspartate  (stroma_0)
   Genes: 492572

28. 5,6-Dihydrouracil:NADP+ oxidoreductase (rxn00720_d0), EC 1.3.1.2
   NADP + Hydrouracil <-> NADPH + H+ + Uracil  (stroma_0)
   Genes: 479265

29. UMP diphosphate phospho alpha D ribosyltransferase d0 (rxn00711_d0), EC 2.4.2.9
   Uracil + PRPP -> PPi + H+ + UMP  (stroma_0)
   Genes: 323928

30. dCMP aminohydrolase (rxn01217_c0), EC 3.5.4.12
   H2O + H+ + dCMP -> NH3 + dUMP  (cytosol_0)
   Genes: 485212

31. 5,10-Methylenetetrahydrofolate:dUMP C-methyltransferase (rxn01520_c0), EC 2.1.1.45
   5-10-Methylenetetrahydrofolate + dUMP -> dTMP + Dihydrofolate  (cytosol_0)
   Genes: 480800 or 899422

32. ATP:dTMP phosphotransferase (rxn01513_c0), EC 2.7.4.12, 2.7.4.13, 2.7.4.9
   ATP + H+ + dTMP <-> ADP + dTDP  (cytosol_0)
   Genes: 950687

33. dTDP phosphohydrolase (rxn01511_c0), EC 3.6.1.5, 3.6.1.6
   H2O + dTDP -> Phosphate + 2 H+ + dTMP  (cytosol_0)
   Genes: 909838 or 477668 or 941351

34. ATP dTDP phosphotransferase (rxn01512_c0), EC 2.7.4.6
   ATP + dTDP <-> ADP + TTP  (cytosol_0)
   Genes: 489940 or 492476 or 496515 or 489792

35. dTTP nucleotidohydrolase (rxn01514_c0), EC 3.6.1.15, 3.6.1.39, 3.6.1.5
   H2O + TTP -> Phosphate + H+ + dTDP  (cytosol_0)
   Genes: 909838 or 477668 or 941351

36. Orotidine 5 phosphate diphosphate phospho alpha D ribosyl transferase (rxn01362_c0), EC 2.4.2.10
   PRPP + Orotate -> PPi + H+ + Orotidylic acid  (cytosol_0)
   Genes: 938367

37. orotidine 5 phosphate carboxy lyase UMP forming (rxn00710_c0), EC 4.1.1.23
   H+ + Orotidylic acid -> CO2 + UMP  (cytosol_0)
   Genes: 938367

38. (S)-Dihydroorotate amidohydrolase (rxn01465_c0), EC 3.5.2.3
   H2O + S-Dihydroorotate <-> H+ + N-Carbamoyl-L-aspartate  (cytosol_0)
   Genes: 492572

39. ATP dTDP phosphotransferase d0 (rxn01512_d0), EC 2.7.4.6
   ATP + dTDP <-> ADP + TTP  (stroma_0)
   Genes: 489940 or 492476 or 496515 or 489792

40. ATP dTDP phosphotransferase n0 (rxn01512_n0), EC 2.7.4.6
   ATP + dTDP <-> ADP + TTP  (nucleus_0)
   Genes: 489940 or 492476 or 496515 or 489792

41. ATP dTDP phosphotransferase x0 (rxn01512_x0), EC 2.7.4.6
   ATP + dTDP <-> ADP + TTP  (peroxisome_0)
   Genes: 489940 or 492476 or 496515 or 489792

42. ATP:dTMP phosphotransferase (rxn01513_m0), EC 2.7.4.12, 2.7.4.13, 2.7.4.9
   ATP + H+ + dTMP <-> ADP + dTDP  (mitochondria_0)
   Genes: 950687

43. ATP dTDP phosphotransferase m0 (rxn01512_m0), EC 2.7.4.6
   ATP + dTDP <-> ADP + TTP  (mitochondria_0)
   Genes: 489940 or 492476 or 496515 or 489792

44. dTTP nucleotidohydrolase (rxn01514_g0), EC 3.6.1.15, 3.6.1.39, 3.6.1.5
   H2O + TTP -> Phosphate + H+ + dTDP  (Golgi_0)
   Genes: 909838 or 477668 or 941351

45. dTDP phosphohydrolase g0 (rxn01511_g0), EC 3.6.1.5, 3.6.1.6
   H2O + dTDP -> Phosphate + 2 H+ + dTMP  (Golgi_0)
   Genes: 909838 or 477668 or 941351

46. 5,6-Dihydrouracil amidohydrolase (rxn01626_c0), EC 3.5.2.2
   H2O + Hydrouracil -> H+ + 3-Ureidopropanoate  (cytosol_0)
   Genes: 488062

47. N-Carbamoyl-beta-alanine amidohydrolase (rxn00654_c0), EC 3.5.1.6
   H2O + 2 H+ + 3-Ureidopropanoate -> CO2 + NH3 + beta-Alanine  (cytosol_0)
   Genes: 496645

48. 5,6-Dihydrouracil amidohydrolase (rxn01626_r0), EC 3.5.2.2
   H2O + Hydrouracil -> H+ + 3-Ureidopropanoate  (endoplasmic_Reticulum_0)
   Genes: 488062

49. ATP dCDP phosphotransferase (rxn01673_c0), EC 2.7.4.6
   ATP + dCDP <-> ADP + dCTP  (cytosol_0)
   Genes: 489940 or 492476 or 496515 or 489792

50. ATP dCDP phosphotransferase d0 (rxn01673_d0), EC 2.7.4.6
   ATP + dCDP <-> ADP + dCTP  (stroma_0)
   Genes: 489940 or 492476 or 496515 or 489792

51. ATP dCDP phosphotransferase m0 (rxn01673_m0), EC 2.7.4.6
   ATP + dCDP <-> ADP + dCTP  (mitochondria_0)
   Genes: 489940 or 492476 or 496515 or 489792

52. ATP dCDP phosphotransferase n0 (rxn01673_n0), EC 2.7.4.6
   ATP + dCDP <-> ADP + dCTP  (nucleus_0)
   Genes: 489940 or 492476 or 496515 or 489792

53. ATP dCDP phosphotransferase x0 (rxn01673_x0), EC 2.7.4.6
   ATP + dCDP <-> ADP + dCTP  (peroxisome_0)
   Genes: 489940 or 492476 or 496515 or 489792

54. ATP dUDP phosphotransferase (rxn01678_c0), EC 2.7.4.6
   ATP + dUDP <-> ADP + dUTP  (cytosol_0)
   Genes: 489940 or 492476 or 496515 or 489792

55. dUTP nucleotidohydrolase (rxn01519_c0), EC 3.6.1.19, 3.6.1.23
   H2O + dUTP -> PPi + 2 H+ + dUMP  (cytosol_0)
   Genes: 937435

56. ATP dUDP phosphotransferase d0 (rxn01678_d0), EC 2.7.4.6
   ATP + dUDP <-> ADP + dUTP  (stroma_0)
   Genes: 489940 or 492476 or 496515 or 489792

57. ATP dUDP phosphotransferase m0 (rxn01678_m0), EC 2.7.4.6
   ATP + dUDP <-> ADP + dUTP  (mitochondria_0)
   Genes: 489940 or 492476 or 496515 or 489792

58. ATP dUDP phosphotransferase n0 (rxn01678_n0), EC 2.7.4.6
   ATP + dUDP <-> ADP + dUTP  (nucleus_0)
   Genes: 489940 or 492476 or 496515 or 489792

59. ATP dUDP phosphotransferase x0 (rxn01678_x0), EC 2.7.4.6
   ATP + dUDP <-> ADP + dUTP  (peroxisome_0)
   Genes: 489940 or 492476 or 496515 or 489792

Genes: 909838, 477668, 941351, 489940, 492476, 496515, 489792, 489481, 482879, 493398, 476423, 946140, 478626, 943524, 473316, 901331, 473200, 318572, 484564, 496645, 938367, 323928, 479265, 929959, 485212, 492572, 950687, 937435, 480800, 899422, 488062, 482605